Glycolysis / Gluconeogenesis in Nitrosomonas europaea ATCC 19718
Subsystem of Nitrosomonas_europaea_ATCC_19718_SEED_model (chaplenf/microBiome-v3.4), a genome-scale metabolic model of Nitrosomonas europaea ATCC 19718. It holds 15 reactions and 17 genes.
The model file names no subsystems; reactions are grouped by the subsystem or pathway that their identifiers have in BiGG, VMH, KEGG or MetaCyc, so a group may be only a fragment of its pathway.

reaction | equation | compartment | EC | gene rule | PMID
rxn00704: alpha-D-Glucose 1-phosphate 1,6-phosphomutase | Glucose-1-phosphate <-> D-glucose-6-phosphate | cytosol | 5.4.2.2 | peg.1816 | -
rxn01977: alpha-D-Glucose 6-phosphate ketol-isomerase | D-glucose-6-phosphate <-> beta-D-Glucose 6-phosphate | cytosol | 5.1.3.15 | (peg.975) or (peg.2164) | -
rxn01169: ATP:D-glucose 6-phosphotransferase | ATP + beta-D-Glucose <-> ADP + beta-D-Glucose 6-phosphate | cytosol | 2.7.1.1 | peg.1625 | -
rxn02380: beta-D-Glucose 6-phosphate ketol-isomerase | beta-D-Glucose 6-phosphate <-> D-fructose-6-phosphate | cytosol | 5.3.1.9 | peg.2164 | -
rxn00175: Acetate:CoA ligase (AMP-forming) | ATP + CoA + Acetate + H+ <-> PPi + AMP + Acetyl-CoA | cytosol | 6.2.1.1 | peg.2237 | -
rxn01871: acetyl-CoA:enzyme N6-(dihydrolipoyl)lysine S-acetyltransferase | Acetyl-CoA + Dihydrolipoamide <-> CoA + S-Acetyldihydrolipoamide | cytosol | 2.3.1.12 | peg.346 | -
rxn02342: 2-(alpha-Hydroxyethyl)thiamine diphosphate:lipoamide | Lipoamide + 2-Hydroxyethyl-ThPP <-> TPP + S-Acetyldihydrolipoamide | cytosol | 1.2.4.1 | peg.347 | -
rxn00011: pyruvate:thiamin diphosphate acetaldehydetransferase | Pyruvate + TPP + H+ -> CO2 + 2-Hydroxyethyl-ThPP | cytosol | 1.2.4.1 | (peg.1272 and peg.1273) or peg.347 | -
rxn00148: ATP:pyruvate O2-phosphotransferase | ATP + Pyruvate <-> ADP + Phosphoenolpyruvate | cytosol | 2.7.1.40 | peg.311 and peg.139 | -
rxn00459: 2-Phospho-D-glycerate hydro-lyase | 2-Phospho-D-glycerate <-> H2O + Phosphoenolpyruvate | cytosol | 4.2.1.11 | peg.1012 | -
rxn01106: 2-Phospho-D-glycerate 2,3-phosphomutase | 2-Phospho-D-glycerate <-> 3-Phosphoglycerate | cytosol | 5.4.2.1 | peg.1709 or peg.171 | -
rxn01100: ATP:3-phospho-D-glycerate 1-phosphotransferase | ATP + H+ + 3-Phosphoglycerate <-> ADP + 1,3-Bisphospho-D-glycerate | cytosol | 2.7.2.3 | peg.312 | -
rxn00782: D-Glyceraldehyde-3-phosphate:NADP+ oxidoreductase(phosphorylating) | NADPH + 1,3-Bisphospho-D-glycerate -> NADP + Phosphate + Glyceraldehyde3-phosphate | cytosol | 1.2.1.12 | peg.313 | -
rxn00747: D-Glyceraldehyde-3-phosphate ketol-isomerase | Glyceraldehyde3-phosphate <-> Glycerone-phosphate | cytosol | 5.3.1.1 | peg.1708 | -
rxn00781: D-Glyceraldehyde-3-phosphate:NAD+ oxidoreductase(phosphorylating) | NADH_C21H27N7O14P2 + Phosphate + Glyceraldehyde3-phosphate <-> NADH + 1,3-Bisphospho-D-glycerate | cytosol | 1.2.1.12 | peg.313 | -

Genes: peg.1816, peg.346, peg.1708, peg.312, peg.1625, peg.313, peg.975, peg.2164, peg.2237, peg.311, peg.139, peg.1012, peg.1709, peg.171, peg.347, peg.1272, peg.1273